Cardiolipin Biosynthesis CL(10:0/12:0/18:1(9Z)/26:0) (PW003889)

Organism: Saccharomyces cerevisiae S288C
Source: YMDB

Proteins
Probable 1-acyl-sn-glycerol-3-phosphate acyltransferase (SLC1, YDL052C, P33333); Glycerol-3-phosphate O-acyltransferase 1 (GPT1, YBL011W, P32784); Glycerol-3-phosphate O-acyltransferase 2 (GPT2, YKR067W, P36148); Lysophospholipid acyltransferase (ALE1, YOR175C, Q08548); CDP-diacylglycerol--glycerol-3-phosphate 3-phosphatidyltransferase (PGS1, YCL004W, P25578); Phosphatidate cytidylyltransferase (CDS1, YBR029C, P38221); Cardiolipin synthase (CRD1, YDL142C, Q07560); Lipase 5 (TGL5, YOR081C, Q12043); Lipase 4 (TGL4, YKR089C, P36165); Phosphatidylglycerophosphatase GEP4, mitochondrial (GEP4, YHR100C, P38812); Taz1p (N1NWI7); Cld1p (N1P9W4); Mitochondrial distribution and morphology protein 35 (MDM35, YKL053C-A, O60200); Mitochondrial distribution and morphology protein 10 (MDM10, YAL010C, P18409); Maintenance of mitochondrial morphology protein 1 (MMM1, YLL006W, P41800); Mitochondrial distribution and morphology protein 34 (MDM34, YGL219C, P53083); Phosphatidate cytidylyltransferase, mitochondrial (TAM41, YGR046W, P53230); Protein UPS1, mitochondrial (UPS1, YLR193C, Q05776); Lysophosphatidic acid:oleoyl-CoA acyltransferase 1 (LOA1, YPR139C, Q06508); Mitochondrial distribution and morphology protein 12 (MDM12, YOL009C, Q92328)

Metabolites
Coenzyme A; Glycerol 3-phosphate; Pyrophosphate; LPA(16:0/0:0); Cytidine triphosphate; Palmityl-CoA; Dihydroxyacetone phosphate; Cytidine monophosphate; NADPH; NADP; hexadec-2-enoyl-CoA; palmitoyl-CoA; hydron; water; phosphate; PA(16:0/16:1(9Z)); CL(10:0/12:0/18:1(9Z)/26:0); 1-MLCL(0:0/10:0/12:0/18:1(9Z)); 2-MLCL(10:0/12:0/18:1(9Z)/0:0); CDP-DG(10:0/12:0); CDP-DG(18:1(9Z)/26:0); PA(10:0/12:0); PGP(16:0/16:0); PG(16:0/16:0); Glycerone phosphate

Reactions of these enzymes among the pathway's metabolites
1. PA(10:0/12:0) + Hydrogen Ion + Cytidine triphosphate => Pyrophosphate + CDP-DG(10:0/12:0); enzyme: Phosphatidate cytidylyltransferase (CDS1), Phosphatidate cytidylyltransferase, mitochondrial (TAM41)
2. CDP-DG(10:0/12:0) + Glycerol 3-phosphate => PGP(16:0/16:0) + Hydrogen Ion + Cytidine monophosphate; enzyme: CDP-diacylglycerol--glycerol-3-phosphate 3-phosphatidyltransferase (PGS1)
3. PGP(16:0/16:0) + water => phosphate + PG(16:0/16:0); enzyme: Phosphatidylglycerophosphatase GEP4, mitochondrial (GEP4)
4. PG(16:0/16:0) + CDP-DG(18:1(9Z)/26:0) => Cytidine monophosphate + Hydrogen Ion + CL(10:0/12:0/18:1(9Z)/26:0); enzyme: Cardiolipin synthase (CRD1)
5. CL(10:0/12:0/18:1(9Z)/26:0) => 1-MLCL(0:0/10:0/12:0/18:1(9Z)); enzyme: Cld1p (N1P9W4)
6. 2-MLCL(10:0/12:0/18:1(9Z)/0:0) => CL(10:0/12:0/18:1(9Z)/26:0); enzyme: Taz1p (N1NWI7)